One subsystem of Gut microbiome atlas model msp_0772, a genome-scale metabolic model of Clostridiales bacterium 1 7 47FAA  & VE202-28 (metagenomic species pangenome msp_0772): 21 reactions.
The model file names no subsystems; reactions are grouped by the subsystem or pathway that their identifiers have in BiGG, VMH, KEGG or MetaCyc, so a group may be only a fragment of its pathway.

1. D-serine ammonia-lyase, EC 4.3.1.18
   D-Serine -> NH3 + Pyruvate  (cytosol)

2. ATP:L-aspartate 4-phosphotransferase, EC 2.7.2.4
   ATP + L-Aspartate + H+ <-> ADP + 4-Phospho-L-aspartate  (cytosol)

3. L-Aspartate-4-semialdehyde:NADP+ oxidoreductase (phosphorylating), EC 1.2.1.11
   NADP + Phosphate + L-Aspartate4-semialdehyde <-> NADPH + 4-Phospho-L-aspartate  (cytosol)

4. L-O-Phosphoserine phosphohydrolase, EC 3.1.3.3
   H2O + phosphoserine -> Phosphate + L-Serine + H+  (cytosol)

5. L-serine ammonia-lyase, EC 4.2.1.13, 4.3.1.15, 4.3.1.17, 4.3.1.19
   L-Serine -> NH3 + Pyruvate  (cytosol)

6. 5,10-Methylenetetrahydrofolate:glycine hydroxymethyltransferase, EC 2.1.2.1
   H2O + Glycine + 5-10-Methylenetetrahydrofolate <-> L-Serine + Tetrahydrofolate  (cytosol)

7. L-Serine hydro-lyase (adding indoleglycerol-phosphate), EC 4.2.1.20
   L-Serine + Indoleglycerol phosphate -> H2O + L-Tryptophan + Glyceraldehyde3-phosphate  (cytosol)

8. CDPdiacylglycerol:L-serine 3-O-phosphatidyltransferase, EC 2.7.8.8
   L-Serine + CDP-diacylglycerol -> CMP + H+ + ps_BS  (cytosol)

9. S-aminomethyldihydrolipoylprotein:(6S)-tetrahydrofolate, EC 2.1.2.10
   Tetrahydrofolate + S-Aminomethyldihydrolipoylprotein <-> NH3 + 5-10-Methylenetetrahydrofolate + Dihydrolipolprotein  (cytosol)

10. dihydrolipoylprotein:NAD+ oxidoreductase, EC 1.8.1.4
   NAD + Dihydrolipolprotein <-> NADH + H+ + Lipoylprotein  (cytosol)

11. glycine:lipoylprotein oxidoreductase (decarboxylating and, EC 1.4.4.2
   Glycine + H+ + Lipoylprotein -> CO2 + S-Aminomethyldihydrolipoylprotein  (cytosol)

12. Sarcosine:oxygen oxidoreductase (demethylating), EC 1.5.3.1
   H2O + O2 + Sarcosine -> H2O2 + Glycine + Formaldehyde  (cytosol)

13. L-Threonine acetaldehyde-lyase, EC 4.1.2.5
   Glycine + Acetaldehyde -> L-Threonine  (cytosol)

14. D-Glycerate:NADP+ 2-oxidoreductase, EC 1.1.1.26, 1.1.1.29, 1.1.1.81
   NADH + H+ + Hydroxypyruvate -> NAD + Glycerate  (cytosol)

15. D-Glycerate:NADP+ 2-oxidoreductase, EC 1.1.1.79, 1.1.1.81
   NADPH + H+ + Hydroxypyruvate -> NADP + Glycerate  (cytosol)

16. L-Threonine:NAD+ oxidoreductase, EC 1.1.1.103
   NADH + H+ + L-2-Amino-acetoacetate -> NAD + L-Threonine  (cytosol)

17. O-Phospho-L-homoserine phospho-lyase (adding water), EC 4.2.3.1, 4.2.99.2
   H2O + O-Phospho-L-homoserine -> Phosphate + H+ + L-Threonine  (cytosol)

18. 3-Phospho-D-glycerate:NAD+ 2-oxidoreductase, EC 1.1.1.95
   NADH + H+ + 3-Phosphonooxypyruvate -> NAD + 3-Phosphoglycerate  (cytosol)

19. L-Allothreonine acetaldehyde-lyase, EC 4.1.2.5
   L-Allothreonine -> Glycine + Acetaldehyde  (cytosol)

20. L-2,4-diaminobutyrate:2-oxoglutarate 4-aminotransferase, EC 2.6.1.76
   L-Glutamate + L-Aspartate4-semialdehyde <-> 2-Oxoglutarate + L-2,4-Diaminobutyrate  (cytosol)

21. L-2,4-diaminobutanoate carboxy-lyase, EC 4.1.1.86
   H+ + L-2,4-Diaminobutyrate -> CO2 + 1,3-Propanediamine  (cytosol)

Subsystem: Glycine, serine and threonine metabolism